One subsystem of AGORA2 Acinetobacter baumannii OIFC065, a genome-scale metabolic model of Acinetobacter baumannii OIFC065, version 2.01: 20 reactions and 7 genes.

- 2-Octaprenyl-3-methyl-6-methoxy-1,4-benzoquinone + Nicotinamide adenine dinucleotide phosphate - reduced + O2 -> Water + Nicotinamide adenine dinucleotide phosphate + 2-Octaprenyl-3-methyl-5-hydroxy-6-methoxy-1,4-benzoquinone in the cytosol. oxidoreductase (EC 1.14.13.-), encoded by 903932.3.1634_16.peg.
- S-Adenosyl-L-methionine + 2-Octaprenyl-3-methyl-5-hydroxy-6-methoxy-1,4-benzoquinone <-> S-Adenosyl-L-homocysteine + Ubiquinone-8 in the cytosol. 3-demethylubiquinone-9 3-o-methyltransferase (EC 2.1.1.64), encoded by 903932.3.2034_11.peg or 903932.3.2034_11.peg.
- 2-Demethylmenaquinone 8 + S-Adenosyl-L-methionine <-> S-Adenosyl-L-homocysteine + proton + Menaquinone 8 in the cytosol. S-adenosylmethione:2-demthylmenaquinone methyltransferase (menaquinone 8), encoded by 903932.3.3053.peg.
- chorismate -> 4-hydroxybenzoate + Pyruvate in the cytosol. Chorismate pyruvate lyase (EC 4.1.3.40), encoded by 903932.3.1857_1.peg.
- 4-hydroxybenzoate + all-trans-Octaprenyl diphosphate -> 3-Octaprenyl-4-hydroxybenzoate + Diphosphate in the cytosol. Hydroxybenzoate octaprenyltransferase (EC 2.5.1.39), encoded by 903932.3.1856_4.peg.
- 3-Octaprenyl-4-hydroxybenzoate + proton -> 2-Octaprenylphenol + Carbon dioxide in the cytosol. Octaprenyl-hydroxybenzoate decarboxylase (EC 4.1.1.-), no gene assigned.
- 2-Octaprenylphenol + 2 ATP + 3 Water + Nicotinamide adenine dinucleotide -> 2-Octaprenyl-6-hydroxyphenol + 2 ADP + 3 proton + Nicotinamide adenine dinucleotide - reduced + 2 hydrogenphosphate in the cytosol. 2-Octaprenylphenol hydroxylase (anaerobic), no gene assigned.
- 2-Octaprenyl-6-hydroxyphenol + S-Adenosyl-L-methionine -> 2-Octaprenyl-6-methoxyphenol + S-Adenosyl-L-homocysteine + proton in the cytosol. 2-octaprenyl-6-hydroxyphenol methylase (EC 2.1.1.222, 2.1.1.64), encoded by 903932.3.2034_11.peg or 903932.3.2034_11.peg.
- 2-Octaprenyl-6-methoxyphenol + O2 -> 2-Octaprenyl-6-methoxy-1,4-benzoquinone + Water in the cytosol. 2-octaprenyl-6-methoxyphenol hydroxylase (EC 1.14.13.-), encoded by 903932.3.1635.peg.
- 2-Octaprenyl-6-methoxyphenol + 2 ATP + 3 Water + Nicotinamide adenine dinucleotide -> 2-Octaprenyl-6-methoxy-1,4-benzoquinol + 2 ADP + 3 proton + Nicotinamide adenine dinucleotide - reduced + 2 hydrogenphosphate in the cytosol. 2-octaprenyl-6-methoxyphenol hydroxylase (anaerobic) (EC 1.14.13.-), no gene assigned.
- 2-Octaprenyl-6-methoxy-1,4-benzoquinol + S-Adenosyl-L-methionine -> 2-Octaprenyl-3-methyl-6-methoxy- 1,4-benzoquinol + S-Adenosyl-L-homocysteine + proton in the cytosol. 2-Octaprenyl-6-methoxy-benzoquinol methylase (EC 2.1.1.201), no gene assigned.
- 2-Octaprenyl-3-methyl-6-methoxy- 1,4-benzoquinol + 2 ATP + 3 Water + Nicotinamide adenine dinucleotide -> 2-Octaprenyl-3-methyl-5-hydroxy-6-methoxy-1,4-benzoquinol + 2 ADP + 3 proton + Nicotinamide adenine dinucleotide - reduced + 2 hydrogenphosphate in the cytosol. 2-Octaprenyl-3-methyl-6-methoxy-1,4-benzoquinol hydroxylase (anaerobic) (EC 1.14.13.-), no gene assigned.
- 2-Octaprenyl-3-methyl-5-hydroxy-6-methoxy-1,4-benzoquinol + S-Adenosyl-L-methionine -> S-Adenosyl-L-homocysteine + proton + Ubiquinol-8 in the cytosol. 3-Dimethylubiquinonol 3-methyltransferase (EC 2.1.1.64), no gene assigned.
- 2-Oxoglutarate + proton + Isochorismate <-> 2-Succinyl-6-hydroxy-2,4-cyclohexadiene-1-carboxylate + Carbon dioxide + Pyruvate in the cytosol. 2 succinyl 6 hydroxy 2 4 cyclohexadiene 1 carboxylate synthase (EC 4.2.99.20, 2.2.1.9), no gene assigned.
- 2-Succinyl-6-hydroxy-2,4-cyclohexadiene-1-carboxylate -> Water + o-Succinylbenzoate in the cytosol. O-succinylbenzoate-CoA synthase (EC 4.2.1.-), no gene assigned.
- ATP + Coenzyme A + o-Succinylbenzoate -> AMP + Diphosphate + O-Succinylbenzoyl-CoA in the cytosol. o-succinylbenzoate-CoA ligase (EC 6.2.1.26), no gene assigned.
- O-Succinylbenzoyl-CoA -> Coenzyme A + 1,4-Dihydroxy-2-naphthoate in the cytosol. naphthoate synthase (EC 4.1.3.36), no gene assigned.
- 1,4-Dihydroxy-2-naphthoate + proton + all-trans-Octaprenyl diphosphate -> 2-Demethylmenaquinol 8 + Carbon dioxide + Diphosphate in the cytosol. 1,4-dihydroxy-2-naphthoate octaprenyltransferase (EC 2.5.1.74), no gene assigned.
- 2-Demethylmenaquinol 8 + S-Adenosyl-L-methionine -> S-Adenosyl-L-homocysteine + proton + Menaquinol 8 in the cytosol. S-adenosylmethione:2-demthylmenaquinole methyltransferase (menaquinone 8) (EC 2.1.1.163), no gene assigned.
- chorismate <-> Isochorismate in the cytosol. isochorismate synthase (EC 5.4.99.6), encoded by ACIN5065_RS14010.

Genes: 903932.3.1634_16.peg, 903932.3.1635.peg, 903932.3.3053.peg, 903932.3.1857_1.peg, 903932.3.2034_11.peg, 903932.3.1856_4.peg, ACIN5065_RS14010

Subsystem: Ubiquinone and other terpenoid-quinone biosynthesis